One subsystem of AGORA2 Blautia nov ERR1203955, a genome-scale metabolic model of Blautia nov ERR1203955, version 2.01: 4 reactions and 6 genes.

- proton + Oxaloacetate => Carbon dioxide + Pyruvate in the cytosol. Oxaloacetate Decarboxylase (EC 1.1.1.38, 1.1.1.40, 4.1.1.-, 4.1.1.3), encoded by ERR1203955.contigs.RAST.CDS.2845 or ERR1203955.contigs.RAST.CDS.2844.
- ATP + D-glycerate => 3-Phospho-D-glycerate + ADP + proton in the cytosol. ATP:(R)-Glycerate 3-Phosphotransferase Ec:2.7.1.31, encoded by ERR1203955.contigs.RAST.CDS.1266 or ERR1203955.contigs.RAST.CDS.2192 or ERR1203955.contigs.RAST.CDS.1293.
- Isocitrate + Nicotinamide adenine dinucleotide phosphate <=> oxalatosuccinate(3-) + proton + Nicotinamide adenine dinucleotide phosphate - reduced in the cytosol. Isocitrate:NADP+ Oxidoreductase (Decarboxylating) Ec:1.1.1.42, encoded by ERR1203955.contigs.RAST.CDS.3050.
- oxalatosuccinate(3-) + proton => 2-Oxoglutarate + Carbon dioxide in the cytosol. Oxalosuccinate:NADP+ Oxidoreductase (Decarboxylating) Ec:1.1.1.42, encoded by ERR1203955.contigs.RAST.CDS.3050.

Genes: ERR1203955.contigs.RAST.CDS.2845, ERR1203955.contigs.RAST.CDS.2844, ERR1203955.contigs.RAST.CDS.3050, ERR1203955.contigs.RAST.CDS.1266, ERR1203955.contigs.RAST.CDS.2192, ERR1203955.contigs.RAST.CDS.1293

Subsystem: Unassigned